Lipopolysaccharide biosynthesis in an organism or community that the file does not name
Subsystem of Unconfirmed_Organism:_Genus_species_SEED_model (diCenzo-GC/M14_genome_analyses), a genome-scale metabolic model of an organism or community that the file does not name. It holds 18 reactions and 19 genes.
The model file names no subsystems; reactions are grouped by the subsystem or pathway that their identifiers have in BiGG, VMH, KEGG or MetaCyc, so a group may be only a fragment of its pathway.

reaction | equation | compartment | EC | gene rule | PMID
rxn02331_c0: phosphoenolpyruvate D arabinose 5 phosphate C 1 carboxyvinyltransferase phosphate hydrolysing 2 carboxy 2 oxoethyl forming | H2O + Phosphoenolpyruvate + D-Arabinose5-phosphate → Phosphate + 3-Deoxy-D-manno-octulosonate8-phosphate | cytosol_0 | 2.5.1.55, 4.1.2.16 | BLJAPNOD_06931 or BLJAPNOD_03117 | -
rxn02404_c0: 3-Deoxy-D-manno-octulosonate-8-phosphate 8-phosphohydrolase | H2O + 3-Deoxy-D-manno-octulosonate8-phosphate → KDO + Phosphate | cytosol_0 | 3.1.3.45 | unknown gene | -
rxn02405_c0: CTP:3-deoxy-D-manno-octulosonate cytidylyltransferase | CTP + KDO → PPi + H+ + CMP-KDO | cytosol_0 | 2.7.7.38 | (BLJAPNOD_00454 or CDS_445) or (CDS_3066 or BLJAPNOD_03122 or CDS_2998 or BLJAPNOD_03054) | -
rxn03182_c0: CMP 3 deoxy D manno oct 2 ulosonate lipid IVA 3 deoxy D manno oct 2 ulosonate transferase | Lipid IV(A) + CMP-KDO → H+ + KDO-lipid IV(A) + CMP | cytosol_0 | 2.4.99.12 | unknown gene | -
rxn03439_c0: CMP 3 deoxy D manno oct 2 ulosonate KDO lipid IVA 3 deoxy D manno oct 2 ulosonate transferase | KDO-lipid IV(A) + CMP-KDO → CMP + kdo2-lipid iva + H+ | cytosol_0 | 2.4.99.13 | unknown gene | -
rxn06865_c0: Endotoxin Synthesis (lauroyl transferase) | kdo2-lipid iva + Dodecanoyl-ACP → Lauroyl-KDO2-lipid IV(A) + ACP | cytosol_0 | 2.3.1.-, 2.3.1.241 | BLJAPNOD_02509 or BLJAPNOD_03410 | -
rxn06848_c0: Endotoxin Synthesis (myristoyl transferase) | Myristoyl-ACP + Lauroyl-KDO2-lipid IV(A) → ACP + kdo2-lipid a | cytosol_0 | 2.3.1.- | unknown gene | -
rxn06729_c0: 3 Hydroxytetradecanoly acyl carrier protein UDP N acetyl glucosamine 3 O 3 hydroxytetradecanoyltransferase | UDP-N-acetylglucosamine + H+ + HMA → UDP-3-O-(beta-hydroxymyristoyl)-N-acetylglucosamine + ACP | cytosol_0 | 2.3.1.129 | BLJAPNOD_03049 or CDS_2993 | -
rxn03146_c0: UDP 3 O 3R 3 hydroxymyristoyl N acetylglucosamine amidohydrolase | H2O + UDP-3-O-(beta-hydroxymyristoyl)-N-acetylglucosamine ⇌ Acetate + UDP-3-O-(beta-hydroxymyristoyl)-D-glucosamine | cytosol_0 | 3.5.1.108 | BLJAPNOD_02100 | -
rxn06723_c0: 3R 3 hydroxymyristoyl acyl carrier protein UDP 3 O 3R 3 hydroxymyristoyl alpha D glucosamine N acetyltransferase | UDP-3-O-(beta-hydroxymyristoyl)-D-glucosamine + HMA → UDP-2,3-bis(3-hydroxytetradecanoyl)glucosamine + ACP | cytosol_0 | 2.3.1.191 | BLJAPNOD_03051 or BLJAPNOD_06223 | -
rxn03159_c0: UDP 2 3 bis3 hydroxytetradecanoylglucosamine 2 3 bis 3 hydroxytetradecanoyl alpha D glucosaminyl 1 phosphate 2 3 bis3 hydroxytetradecanoyl glucosaminyltransferase | UDP-2,3-bis(3-hydroxytetradecanoyl)glucosamine + Lipid X ⇌ UDP + Lipid A disaccharide | cytosol_0 | 2.4.1.182 | BLJAPNOD_03047 or CDS_2991 | -
rxn03181_c0: ATP 2 3 2 3 tetrakis3 hydroxytetradecanoyl D glucosaminyl beta D 1 6 glucosaminyl alpha phosphate 4 O phosphotransferase | ATP + Lipid A disaccharide ⇌ ADP + H+ + Lipid IV(A) | cytosol_0 | 2.7.1.130 | BLJAPNOD_03893 or CDS_3821 | -
rxn03130_c0: UDP 2 3 bis3R 3 hydroxymyristoyl alpha D glucosamine 2 3 bis3R 3 hydroxymyristoyl beta D glucosaminyl 1 phosphate phosphohydrolase | H2O + UDP-2,3-bis(3-hydroxytetradecanoyl)glucosamine → Lipid X + 2 H+ + UMP | cytosol_0 | 3.6.1.54 | unknown gene | -
rxn03917_c0: D glycero beta D manno heptose 7 phosphate aldose ketose isomerase | Sedoheptulose7-phosphate → D-Glycero-D-manno-heptose7-phosphate | cytosol_0 | 5.3.1.28 | unknown gene | -
rxn03918_c0: ATP D glycero beta D manno heptose 7 phosphate 1 phosphotransferase | D-Glycero-D-manno-heptose7-phosphate + ATP → ADP + D-Glycero-D-manno-heptose1-7-bisphosphate + H+ | cytosol_0 | 2.7.1.167 | unknown gene | -
rxn03919_c0: D glycero beta D manno heptose 1 7 bisphosphate 7 phosphohydrolase | H2O + D-Glycero-D-manno-heptose1-7-bisphosphate → Phosphate + D-Glycero-D-manno-heptose1-phosphate | cytosol_0 | 3.1.3.82 | unknown gene | -
rxn03916_c0: ATP D glycero beta D manno heptose 1 phosphate adenylyltransferase | ATP + D-Glycero-D-manno-heptose1-phosphate → PPi + ADP-D-glycero-D-manno-heptose | cytosol_0 | 2.7.7.70 | unknown gene | -
rxn03511_c0: ADP-D-glycero-D-manno-heptose 6-epimerase | ADP-D-glycero-D-manno-heptose → ADP-L-glycero-D-manno-heptose | cytosol_0 | 5.1.3.20 | unknown gene | -